One subsystem of KBase model GCF_000012805.1, a genome-scale metabolic model of Nitrosococcus oceani ATCC 19707: 5 reactions and 5 genes.
The model file names no subsystems; reactions are grouped by the subsystem or pathway that their identifiers have in BiGG, VMH, KEGG or MetaCyc, so a group may be only a fragment of its pathway.

1. D-Fructose 1-phosphate D-glyceraldehyde-3-phosphate-lyase, EC 4.1.2.13
   D-fructose-1-phosphate <=> Glycerone-phosphate + D-Glyceraldehyde  (cytosol)
   Genes: NOC_RS14870

2. GDP-L-fucose:NADP+ 4-oxidoreductase (3,5-epimerizing), EC 1.1.1.271
   NADP + GDP-L-fucose <=> NADPH + H+ + GDP-4-dehydro-D-rhamnose  (cytosol)
   Genes: NOC_RS06735

3. D-Mannose 6-phosphate 1,6-phosphomutase, EC 5.4.2.8
   D-mannose-6-phosphate <=> D-Mannose1-phosphate  (cytosol)
   Genes: NOC_RS16465

4. GDP:D-mannose-1-phosphate guanylyltransferase, EC 2.7.7.22
   GDP + D-Mannose1-phosphate <=> Phosphate + GDP-mannose  (cytosol)
   Genes: NOC_RS13230

5. GDP-mannose 4,6-hydro-lyase (GDP-4-dehydro-6-deoxy-D-mannose-forming), EC 4.2.1.47
   GDP-mannose => H2O + GDP-4-dehydro-D-rhamnose  (cytosol)
   Genes: NOC_RS08210

Genes: NOC_RS08210, NOC_RS14870, NOC_RS13230, NOC_RS06735, NOC_RS16465

Subsystem: Fructose and mannose metabolism